Organism: Saccharomyces cerevisiae S288C
Source: YMDB

Reactions of these enzymes among the pathway's metabolites
1. PA(12:0/12:0) + Hydrogen Ion + Cytidine triphosphate => Pyrophosphate + CDP-DG(12:0/12:0); enzyme: Phosphatidate cytidylyltransferase (CDS1), Phosphatidate cytidylyltransferase, mitochondrial (TAM41)
2. CDP-DG(12:0/12:0) + Glycerol 3-phosphate => PGP(12:0/12:0) + Hydrogen Ion + Cytidine monophosphate; enzyme: CDP-diacylglycerol--glycerol-3-phosphate 3-phosphatidyltransferase (PGS1)
3. PGP(12:0/12:0) + Water => Phosphate + PG(12:0/12:0); enzyme: Phosphatidylglycerophosphatase GEP4, mitochondrial (GEP4)
4. PG(12:0/12:0) + CDP-DG(16:1(11Z)/28:0) => Cytidine monophosphate + Hydrogen Ion + CL(12:0/12:0/16:1(11Z)/28:0); enzyme: Cardiolipin synthase (CRD1)
5. CL(12:0/12:0/16:1(11Z)/28:0) => 1-MLCL(0:0/16:0/16:0/16:0); enzyme: Cld1p (N1P9W4)
6. 2-MLCL(16:0/16:0/16:0/0:0) => CL(12:0/12:0/16:1(11Z)/28:0); enzyme: Taz1p (N1NWI7)

Proteins
Probable 1-acyl-sn-glycerol-3-phosphate acyltransferase (SLC1, YDL052C, P33333); Glycerol-3-phosphate O-acyltransferase 1 (GPT1, YBL011W, P32784); Glycerol-3-phosphate O-acyltransferase 2 (GPT2, YKR067W, P36148); Lysophospholipid acyltransferase (ALE1, YOR175C, Q08548); CDP-diacylglycerol--glycerol-3-phosphate 3-phosphatidyltransferase (PGS1, YCL004W, P25578); Phosphatidate cytidylyltransferase (CDS1, YBR029C, P38221); Cardiolipin synthase (CRD1, YDL142C, Q07560); Lipase 5 (TGL5, YOR081C, Q12043); Lipase 4 (TGL4, YKR089C, P36165); Phosphatidylglycerophosphatase GEP4, mitochondrial (GEP4, YHR100C, P38812); Taz1p (N1NWI7); Cld1p (N1P9W4); Mitochondrial distribution and morphology protein 35 (MDM35, YKL053C-A, O60200); Mitochondrial distribution and morphology protein 10 (MDM10, YAL010C, P18409); Maintenance of mitochondrial morphology protein 1 (MMM1, YLL006W, P41800); Mitochondrial distribution and morphology protein 34 (MDM34, YGL219C, P53083); Phosphatidate cytidylyltransferase, mitochondrial (TAM41, YGR046W, P53230); Protein UPS1, mitochondrial (UPS1, YLR193C, Q05776); Lysophosphatidic acid:oleoyl-CoA acyltransferase 1 (LOA1, YPR139C, Q06508); Mitochondrial distribution and morphology protein 12 (MDM12, YOL009C, Q92328)

Metabolites
Coenzyme A; Glycerol 3-phosphate; Pyrophosphate; LPA(16:0/0:0); Cytidine triphosphate; Palmityl-CoA; Dihydroxyacetone phosphate; Cytidine monophosphate; NADPH; NADP; hexadec-2-enoyl-CoA; palmitoyl-CoA; hydron; water; phosphate; PA(16:0/16:1(9Z)); CL(12:0/12:0/16:1(11Z)/28:0); 1-MLCL(0:0/16:0/16:0/16:0); 2-MLCL(16:0/16:0/16:0/0:0); CDP-DG(12:0/12:0); CDP-DG(16:1(11Z)/28:0); PA(12:0/12:0); PG(12:0/12:0); Glycerone phosphate; PGP(12:0/12:0)

Pathway: Cardiolipin Biosynthesis CL(12:0/12:0/16:1(11Z)/28:0) (PW005982)